Lcrispatus_draftGEM_v4 (V-Varga/Vaginomics__GEMs_MCMM): Fatty acid elongation
Organism: an organism or community that the file does not name
7 reactions and 3 genes.

1. butanoyl CoA acetyl CoA C butanoyltransferase, EC 2.3.1.16, 2.3.1.9
   Acetyl_CoA + Butanoyl_CoA ⇌ CoA + 3 Oxohexanoyl CoA  (system)
   Genes: LCRIS_00630 or Lcrispatus_WP_158181763.1
   Rhea 31114; KEGG R01177
   Note: Included by getKEGGModelForOrganism (without HMMs)

2. palmitoyl CoA hydrolase, EC 3.1.2.2, 3.1.2.22, 3.1.2.-
   H2O + Palmitoyl_CoA ⇌ CoA + Hexadecanoic_acid  (system)
   Genes: LCRIS_01698
   Rhea 16648; KEGG R01274
   Note: Included by getKEGGModelForOrganism (without HMMs)

3. Octanoyl CoA acetyl CoA C acyltransferase, EC 2.3.1.16
   Acetyl_CoA + Octanoyl_CoA ⇌ CoA + 3 Oxodecanoyl CoA  (system)
   Genes: Lcrispatus_WP_158181763.1
   Rhea 31090; KEGG R03778
   Note: Included by getKEGGModelForOrganism (using HMMs)

4. Lauroyl CoA acetyl CoA C acyltransferase, EC 2.3.1.16
   Acetyl_CoA + Lauroyl_CoA ⇌ CoA + 3 Oxotetradecanoyl CoA  (system)
   Genes: Lcrispatus_WP_158181763.1
   Rhea 31094; KEGG R03858
   Note: Included by getKEGGModelForOrganism (using HMMs)

5. myristoyl CoA acetylCoA C myristoyltransferase, EC 2.3.1.16, 2.3.1.155
   Acetyl_CoA + Tetradecanoyl_CoA ⇌ CoA + 3 Oxopalmitoyl CoA  (system)
   Genes: Lcrispatus_WP_158181763.1
   Rhea 18164; KEGG R03991
   Note: Included by getKEGGModelForOrganism (using HMMs)

6. Decanoyl CoA acetyl CoA C acyltransferase, EC 2.3.1.16
   Acetyl_CoA + Decanoyl_CoA ⇌ CoA + 3 Oxododecanoyl CoA  (system)
   Genes: Lcrispatus_WP_158181763.1
   Rhea 31186; KEGG R04742
   Note: Included by getKEGGModelForOrganism (using HMMs)

7. Hexanoyl CoA acetyl CoA C acyltransferase, EC 2.3.1.16
   Acetyl_CoA + Hexanoyl_CoA ⇌ CoA + 3 Oxooctanoyl CoA  (system)
   Genes: Lcrispatus_WP_158181763.1
   Rhea 31206; KEGG R04747
   Note: Included by getKEGGModelForOrganism (using HMMs)